AGORA2 Streptococcus agalactiae ILRI112: Reactions with no subsystem
Organism: Streptococcus agalactiae ILRI112
8 reactions and 10 genes.

reaction | equation | compartment | EC | gene rule | PMID
ATPS4: ATP synthase (four protons for one ATP) | ADP [cytosol] + 4 H+ [extracellular space] + phosphate [cytosol] -> ATP [cytosol] + H2O [cytosol] + 3 H+ [cytosol] | several | 3.6.3.14 | SAIL_10060 and unknown gene and SAIL_10040 and unknown genes and SAIL_10050 and SAIL_10070 and SAIL_10080 and unknown gene | -
CYTBD: cytochrome oxidase bd (ubiquinol-8: 2 protons) | 2 H+ [cytosol] + 0.5 O2 [cytosol] + Ubiquinol-8 [cytosol] -> H2O [cytosol] + 2 H+ [extracellular space] + Ubiquinone-8 [cytosol] | several | 1.10.3.14 | 1318615.3.1703_19.peg or 1318615.3.1704_17.peg | -
HYD1: hydrogenase (ubiquinone-8: 2 protons) | Hydrogen [cytosol] + 2 H+ [cytosol] + Ubiquinone-8 [cytosol] -> 2 H+ [extracellular space] + Ubiquinol-8 [cytosol] | several | 1.12.99.6 | unknown genes and SAIL_18010 and unknown genes | -
NADH5: NADH dehydrogenase (ubiquinone-8 ) | H+ + NADH + Ubiquinone-8 -> NAD+ + Ubiquinol-8 | cytosol | 1.6.5.3 | SAIL_8990 or SAIL_18020 | -
NADH9: NADH dehydrogenase (demethylmenaquinone-8 & 0 protons) | 2-Demethylmenaquinone 8 + H+ + NADH -> 2-Demethylmenaquinol 8 + NAD+ | cytosol | 1.6.5.3 | SAIL_18020 or SAIL_8990 | -
CYTBD2: cytochrome oxidase bd (menaquinol-8: 2 protons) | 2 H+ [cytosol] + Menaquinol 8 [cytosol] + 0.5 O2 [cytosol] -> H2O [cytosol] + 2 H+ [extracellular space] + Menaquinone 8 [cytosol] | several | 1.10.3.12 | 1318615.3.1703_19.peg or 1318615.3.1704_17.peg | -
NADH10: NADH dehydrogenase (menaquinone-8 & 0 protons) | H+ + Menaquinone 8 + NADH -> Menaquinol 8 + NAD+ | cytosol | 1.6.5.3 | SAIL_18020 or SAIL_8990 | -
bio1 | 0.0079397 10-Formyltetrahydrofolate + 0.0079397 2-Demethylmenaquinone 8 + 0.0079397 5-Methyltetrahydrofolate + 0.0079397 acyl carrier protein + 0.0018061 Peptidoglycan polymer (n subunits) + 0.0079397 Adenosylcobalamin + 0.0018061 Anteisoheptadecanoyllipoteichoic acid (n=24), linked, unsubstituted + 0.0018061 Anteisoheptadecanoyllipoteichoic acid (n=24), linked, N-acetyl-D-glucosamine + 0.0018061 Anteisoheptadecanoyllipoteichoic acid (n=24), linked, D-alanine substituted + 0.0018061 Anteisoheptadecanoyllipoteichoic acid (n=24), linked, glucose substituted + 0.26756 L-alanine + 0.0079397 S-Adenosyl-L-methionine + 0.1934 L-arginine + 0.14833 L-asparagine + 0.14833 L-aspartate + 41.2914 ATP + 0.0079397 calcium(2+) + 0.0079397 Chloride + 0.0085871 cardiolipin (tetraoctadecanoyl, n-C18:0) + 0.0085871 cardiolipin (14-methyl-hexadecanoyl, anteiso-C17) + 0.0085871 cardiolipin (15-methyl-hexadecanoyl, iso-C17) + 0.0079397 CoA + 0.0079397 Co2+ + 0.026124 CTP + 0.0079397 Cu2+ + 0.056954 L-cysteine + 0.02686 dCTP + 0.02686 dGTP + DNA replication + 0.0079397 FAD + 0.0079397 Fe2+ + 0.0079397 Fe3+ + 0.261 L-glutamine + 0.261 L-glutamate + 0.40933 Glycine + 0.0018061 glycerol teichoic acid (n=45), linked, unsubstituted + 0.0018061 glycerol teichoic acid (n=45), linked, D-ala substituted + 0.0018061 glycerol teichoic acid (n=45), linked, glucose substituted + 0.0079397 Reduced glutathione + 0.042403 GTP + 41.257 H+ + 0.081948 L-histidine + 0.0018061 Isoheptadecanoyllipoteichoic acid (n=24), linked, unsubstituted + 0.0018061 Isoheptadecanoyllipoteichoic acid (n=24), linked, N-acetyl-D-glucosamine + 0.0018061 Isoheptadecanoyllipoteichoic acid (n=24), linked, D-alanine substituted + 0.0018061 Isoheptadecanoyllipoteichoic acid (n=24), linked, glucose substituted + 0.27043 L-isoleucine + 0.0079397 potassium + 0.34746 L-leucine + 0.3237 L-lysine + 0.1135 L-methionine + 0.0079397 magnesium + 0.0079397 Mn2+ + 0.0079397 Menaquinone 8 + 0.0079397 NAD+ + 0.0079397 NADP+ + 0.0085871 phosphatidylethanolamine (dioctadecanoyl, n-C18:0) + 0.0085871 Phosphatidylethanolamine (14-methyl-hexadecanoyl, anteiso-C17) + 0.0085871 Phosphatidylethanolamine (15-methyl-hexadecanoyl, iso-C17) + 0.0085871 Phosphatidylglycerol (dioctadecanoyl, n-C18:0) + 0.0085871 Phosphatidylglycerol (14-methyl-hexadecanoyl, anteiso-C17) + 0.0085871 Phosphatidylglycerol (15-methyl-hexadecanoyl, iso-C17) + 0.17619 L-phenylalanine + 0.0079397 Protoheme + 0.16103 L-proline + Protein biosynthesis + 0.0079397 Putrescine + 0.0079397 Pyridoxal 5-phosphate + 0.0079397 Ubiquinone-8 + 0.0079397 Riboflavin + RNA transcription + 0.21675 L-serine + 0.0079397 Siroheme + 0.0079397 sulfate + 0.0079397 Spermidine + 0.0018061 Stearoyllipoteichoic acid (n=24), linked, unsubstituted + 0.0018061 Stearoyllipoteichoic acid (n=24), linked, N-acetyl-D-glucosamine + 0.0018061 Stearoyllipoteichoic acid (n=24), linked, D-alanine substituted + 0.0018061 Stearoyllipoteichoic acid (n=24), linked, glucose substituted + 0.0018061 minor teichoic acid (acetylgalactosamine glucose phosphate, n=30) + 0.0079397 5,6,7,8-Tetrahydrofolate + 0.0079397 Thiamine diphosphate + 0.18684 L-threonine + 0.054496 L-tryptophan + 0.11104 L-tyrosine + 0.0018061 Undecaprenyl diphosphate + 0.028225 UTP + 0.30772 L-valine + 0.0079397 Zinc -> 0.0072242 Peptidoglycan polymer (n-1 subunits) + 41.257 ADP + 0.0079397 apoprotein + Produced biomass + 0.0079397 Cobinamide + 0.0079397 5,6-Dimethylbenzimidazole + 45.354 H2O + 41.2491 phosphate + 0.18487 Diphosphate | cytosol | - | - | -

Genes: SAIL_10060, SAIL_10040, SAIL_10050, SAIL_10070, SAIL_10080, 1318615.3.1703_19.peg, 1318615.3.1704_17.peg, SAIL_18010, SAIL_18020, SAIL_8990